lysinebiosynthesisVI in Zea mays
Subsystem of PlantCoreMetabolism v1.3.0 (cropsinsilico/tissue-specific-FBA-models), a genome-scale metabolic model of Zea mays. It holds 8 reactions and 31 genes.

- 0.1 H+ + L-ASPARTATE + 0.1 aATP + 0.9 ATP => 0.2 aADP + 0.8 ADP + L-BETA-ASPARTYL-P in the plastid. ASPARTATEKIN-RXN:Aspartate kinase (EC 2.7.2.4), encoded by Zm00001d050133 or Zm00001d018301 or Zm00001d013831 or Zm00001d050134 or Zm00001d052656 or Zm00001d035282 or Zm00001d019988 or Zm00001d037282 or Zm00001d005151 or Zm00001d042264 or Zm00001d005535 or Zm00001d029179 or Zm00001d034851.
- NADPH + H+ + L-BETA-ASPARTYL-P => L-ASPARTATE-SEMIALDEHYDE + NADP + Pi in the plastid. ASPARTATE-SEMIALDEHYDE-DEHYDROGENASE-RXN:Aspartate-semialdehyde dehydrogenase (EC 1.2.1.11), encoded by Zm00001d013223.
- L-ASPARTATE-SEMIALDEHYDE + Pyruvate => 2 H2O + H+ + 2-3-DIHYDRODIPICOLINATE in the plastid. DIHYDRODIPICSYN-RXN:dihydrodipicolinate synthase (EC 4.2.1.52), encoded by Zm00001d002602 or Zm00001d046898.
- H+ + 2-3-DIHYDRODIPICOLINATE + NADPH => NADP + DELTA1-PIPERIDEINE-2-6-DICARBOXYLATE in the plastid. DIHYDROPICRED-RXN:Dihydrodipicolinate reductase (EC 1.3.1.26), encoded by Zm00001d047935 or Zm00001d049956.
- H+ + DELTA1-PIPERIDEINE-2-6-DICARBOXYLATE + H2O + L-Glutamate => 2-KETOGLUTARATE + LL-DIAMINOPIMELATE in the plastid. RXN-7737:NIL (EC 2.6.1.-), encoded by Zm00001d028165 or Zm00001d028855 or Zm00001d047695 or Zm00001d008615 or Zm00001d025248 or Zm00001d028810.
- LL-DIAMINOPIMELATE => MESO-DIAMINOPIMELATE in the plastid. DIAMINOPIMEPIM-RXN:Diaminopimelate epimerase (EC 5.1.1.7), encoded by Zm00001d045899 or Zm00001d046371 or Zm00001d041575 or Zm00001d034921 or Zm00001d030677.
- H+ + MESO-DIAMINOPIMELATE => CARBON-DIOXIDE + L-Lysine in the plastid. DIAMINOPIMDECARB-RXN:Diaminopimelate decarboxylase (EC 4.1.1.20), encoded by Zm00001d000153 or Zm00001d023429.
- H+ + 2-3-DIHYDRODIPICOLINATE + NADH => DELTA1-PIPERIDEINE-2-6-DICARBOXYLATE + NAD in the plastid. DIHYDROPICRED-RXN:Dihydrodipicolinate reductase (EC 1.3.1.26), encoded by Zm00001d047935 or Zm00001d049956.

Genes: Zm00001d000153, Zm00001d023429, Zm00001d045899, Zm00001d046371, Zm00001d041575, Zm00001d034921, Zm00001d030677, Zm00001d050133, Zm00001d018301, Zm00001d013831, Zm00001d050134, Zm00001d052656, Zm00001d035282, Zm00001d019988, Zm00001d037282, Zm00001d005151, Zm00001d042264, Zm00001d005535, Zm00001d029179, Zm00001d034851, Zm00001d013223, Zm00001d047935, Zm00001d049956, Zm00001d028165, Zm00001d028855, Zm00001d047695, Zm00001d008615, Zm00001d025248, Zm00001d028810, Zm00001d002602, Zm00001d046898